Organism: Saccharomyces cerevisiae
Category: Metabolic

Summary
The biosynthesis of cardiolipin (CL) begins in the endoplasmic reticulum. Glycerone phosphate interacts with an NADPH resulting in the release of NADP and glycerol 3-phosphate. Glycerol 3-phosphate reacts with glycerol-3-phosphate O-acyltransferase resulting in the release of 1-acyl-sn-glycerol 3-phosphate (lysophosphatidic acid or LysoPA). The resulting compound reacts with an acyl-CoA via lysophosphatidate acyltransferase, resulting in the release of a phosphatidic acid (PA or 1,2-diacyl-sn-glycerol 3-phosphate). Phosphatidic acid is transported to the mitochondrial outer membrane. Once in, it gets transported into the mitochondrial inner membrane. The phosphatidic acid reacts with cytidine triphosphate through a phosphatidate cytidyltransferase resulting in the release of a CDP-diacylglycerol (CDP-DG). The resulting compound reacts with a glycerol 3-phosphate through a CDP-diacylglycerol-glycerol-3-phosphate 3-phosphatidyltransferase resulting in the release of cytidine monophosphate and phosphatidylglycerophosphate (PGP). PGP reacts with phosphatidylglycerophosphatase GEP4 resulting in the release of phosphatidylglycerol (PG). PG reacts with a CDP-DG through a cardiolipin synthase resulting in the release of CL and cytidine monophosphate. Cardiolipin remodelling begins with the removal of an acyl chain to form 1-monolysocardiolipin (1-MLCL) via the lipase Cld1p. This is followed by the enzyme Taz1p transferring an acyl chain from a phospholipid (e.g. phosphatidylcholine) to reform cardiolipin.

Reactions and transport
1. Hydrogen Ion + Glycerone phosphate + NADPH => NADP + Glycerol 3-phosphate
2. (2E)-Hexadecenoyl-CoA + Glycerol 3-phosphate => Coenzyme A + 1-palmitoylglycerol 3-phosphate; catalysed by Glycerol-3-phosphate O-acyltransferase (GPT2, SCT1)
3. Palmityl-CoA + 1-palmitoylglycerol 3-phosphate => Coenzyme A + PA(12:0/18:1(9Z)); catalysed by oleoyl-CoA: lysophosphatidate acyltransferase (LOA1, ALE1, TGL4, SLC1, TGL5)
4. Transport: PA(12:0/18:1(9Z)) [Endoplasmic Reticulum] => PA(12:0/18:1(9Z)) [Mitochondrial Outer Membrane]; transporter: ERMES COMPLEX (MMM1, MDM12, MDM10, MDM34)
5. Transport: PA(12:0/18:1(9Z)) [Mitochondrial Outer Membrane] => PA(12:0/18:1(9Z)) [Inner Membrane]; transporter: Ups1/Mdm35p heterodimer (UPS1, MDM35)
6. PA(12:0/18:1(9Z)) + Cytidine triphosphate + Hydrogen Ion => CDP-DG(12:0/18:1(9Z)) + Pyrophosphate; catalysed by Phosphatidate cytidylyltransferase (CDS1, TAM41); EC 2.7.7.41
7. CDP-DG(12:0/18:1(9Z)) + Glycerol 3-phosphate => Cytidine monophosphate + Hydrogen Ion + PGP(12:0/18:1(9Z)); catalysed by CDP-diacylglycerol--glycerol-3-phosphate 3-phosphatidyltransferase (PGS1); EC 2.7.8.5
8. Water + PGP(12:0/18:1(9Z)) => Phosphate + PG(12:0/18:1(9Z)); catalysed by Phosphatidylglycerophosphatase GEP4, mitochondrial (GEP4); EC 3.1.3.27
9. CDP-DG(20:0/22:1(9Z)) + PG(12:0/18:1(9Z)) => Cytidine monophosphate + Hydrogen Ion + CL(12:0/18:1(9Z)/20:0/22:1(9Z)); catalysed by Cardiolipin synthase (CMP-forming) (CRD1); EC 2.7.8.41
10. CL(12:0/18:1(9Z)/20:0/22:1(9Z)) => CL(12:0/18:1(9Z)/20:0/22:1(9Z)) (the change is not specified)
11. CL(12:0/18:1(9Z)/20:0/22:1(9Z)) => 1-MLCL(0:0/16:0/16:0/16:0); catalysed by lipase Cldp1 (CENPK1137D_3078)
12. 1-MLCL(0:0/16:0/16:0/16:0) => 2-MLCL(16:0/16:0/16:0/0:0)
13. 2-MLCL(16:0/16:0/16:0/0:0) => 2-MLCL(16:0/16:0/16:0/0:0) (the change is not specified)
14. 2-MLCL(16:0/16:0/16:0/0:0) => CL(12:0/18:1(9Z)/20:0/22:1(9Z)); catalysed by transacylase Taz1p (CENPK1137D_1833)

Proteins
Glycerol-3-phosphate O-acyltransferase 2 (GPT2, P36148); Glycerol-3-phosphate O-acyltransferase 1 (SCT1, P32784); acyl-CoA:lyso-phospholipid acyltransferase (ALE1, Q08548); Probable 1-acyl-sn-glycerol-3-phosphate acyltransferase (SLC1, P33333); Lipase 4 (TGL4, P36165); Lysophosphatidic acid:oleoyl-CoA acyltransferase 1 (LOA1, Q06508); Lipase 5 (TGL5, Q12043); CDP-diacylglycerol--glycerol-3-phosphate 3-phosphatidyltransferase (PGS1, P25578); Phosphatidate cytidylyltransferase, mitochondrial (TAM41, P53230); Phosphatidylglycerophosphatase GEP4, mitochondrial (GEP4, P38812); Protein UPS1, mitochondrial (UPS1, Q05776); Mitochondrial distribution and morphology protein 34 (MDM34, P53083); Phosphatidate cytidylyltransferase (CDS1, P38221); Mitochondrial distribution and morphology protein 35 (MDM35, O60200); Maintenance of mitochondrial morphology protein 1 (MMM1, P41800); Mitochondrial distribution and morphology protein 10 (MDM10, P18409); Mitochondrial distribution and morphology protein 12 (MDM12, Q92328); Cardiolipin synthase (CMP-forming) (CRD1, Q07560); lipase Cldp1 (CENPK1137D_3078, N1P9W4); transacylase Taz1p (CENPK1137D_1833, N1NWI7)

Metabolites
(2E)-Hexadecenoyl-CoA; 1-MLCL(0:0/16:0/16:0/16:0); 1-palmitoylglycerol 3-phosphate; 2-MLCL(16:0/16:0/16:0/0:0); CDP-DG(12:0/18:1(9Z)); CDP-DG(20:0/22:1(9Z)); CL(12:0/18:1(9Z)/20:0/22:1(9Z)); Coenzyme A; Cytidine monophosphate; Cytidine triphosphate; Glycerol 3-phosphate; Glycerone phosphate; Hydrogen Ion; NADP; NADPH; PA(12:0/18:1(9Z)); PG(12:0/18:1(9Z)); PGP(12:0/18:1(9Z)); Palmityl-CoA; Phosphate; Pyrophosphate; Water

Pathway: Cardiolipin Biosynthesis CL(12:0/18:1(9Z)/20:0/22:1(9Z)) (SMP0007166, PW008024)